Toluene degradation in Verrucosispora maris (strain AB-18-032)
Subsystem of Path2Models BMID000000140965, a genome-scale metabolic model of Verrucosispora maris (strain AB-18-032). It holds 11 reactions and 13 genes.
The model assigns no subsystems; reactions are grouped by the KEGG pathway of their KEGG reaction, so a group may be only a fragment of its pathway. Arrows are two-way because the pipeline did not curate directions.

reaction | equation | compartment | EC | gene rule | PMID
dienelactone hydrolase | H2O + 3-Chloro-2-methyldienelactone ⇌ H(+) + 3-chloro-2-methyl-maleylacetate | intracellular | 3.1.1.45 | VAB18032_09225 | -
dienelactone hydrolase | H2O + 2-chloro-5-methyl-dienelactone ⇌ H(+) + 2-chloro-5-methyl-maleylacetate | intracellular | 3.1.1.-, 3.1.1.45 | VAB18032_09225 | -
4-Hydroxybenzaldehyde:NADP+ oxidoreductase | H2O + NADP(+) + 4-hydroxybenzaldehyde ⇌ 2 H(+) + 4-hydroxybenzoate + NADPH | intracellular | 1.2.1.-, 1.2.1.64, 1.2.1.7 | VAB18032_19710 | -
4-hydroxybenzaldehyde:NAD+ oxidoreductase | H2O + 4-hydroxybenzaldehyde + NAD(+) ⇌ 2 H(+) + NADH(2-) + 4-hydroxybenzoate | intracellular | 1.17.1.4, 1.2.1.28, 1.2.1.64, 1.2.1.67 | VAB18032_19710 | -
3-hydroxybenzaldehyde:NAD+ oxidoreductase | H2O + 3-hydroxybenzaldehyde + NAD(+) ⇌ H(+) + H(+) + NADH(2-) + 3-hydroxybenzoate | intracellular | 1.2.1.28, 1.2.1.64 | VAB18032_19710 | -
3-hydroxybenzaldehyde:NADP+ oxidoreductase | H2O + 3-hydroxybenzaldehyde + NADP(+) ⇌ 2 H(+) + NADPH + 3-hydroxybenzoate | intracellular | 1.2.1.7 | VAB18032_19710 | -
toluene,NADH:oxygen oxidoreductase (1,2-hydroxylating) | H(+) + NADH(2-) + dioxygen + toluene ⇌ toluene-cis-1,2-dihydrodiol + NAD(+) | intracellular | 1.14.12.11 | VAB18032_25930 | -
Benzaldehyde:NAD+ oxidoreductase | H2O + benzaldehyde + NAD(+) ⇌ 2 H(+) + NADH(2-) + benzoate | intracellular | 1.17.1.4, 1.2.1.21, 1.2.1.24, 1.2.1.28, 1.2.1.29, 1.2.1.3, 1.2.1.36, 1.2.1.39, 1.2.1.5, 1.2.1.64, 1.5.1.12 | VAB18032_19710 | -
benzaldehyde:NADP+ oxidoreductase | H2O + benzaldehyde + NADP(+) ⇌ 2 H(+) + benzoate + NADPH | intracellular | 1.2.1.28, 1.2.1.5, 1.2.1.7 | VAB18032_19710 | -
R05599 | H2O + (E)-2-benzylidenesuccinyl-CoA(5-) ⇌ 2-carboxymethyl-3-hydroxyphenylpropionyl-CoA | intracellular | 4.2.1.- | MetaCyc_GI1P_190_MONOMER or MetaCyc_GI1P_717_MONOMER or MetaCyc_GI1P_1308_MONOMER or MetaCyc_GI1P_2658_MONOMER or MetaCyc_GI1P_2676_MONOMER or MetaCyc_GI1P_4279_MONOMER or MetaCyc_GI1P_4759_MONOMER or MetaCyc_GI1P_5596_MONOMER | -
R09226 | H2O + 4-methyl-3-oxoadipate-enol-lactone ⇌ H(+) + 4-methyl-3-oxoadipate | intracellular | 3.1.1.-, 3.1.1.24 | MetaCyc_GI1P_3055_MONOMER or MetaCyc_GI1P_3056_MONOMER | -